Base excision repair - rtea
KEGG pathway rtea03410
Organism: rtea
Genes are placed on KEGG's reference pathway by orthology. The organism may not use every step.
Class: Genetic Information Processing > Replication and repair

[Genes]
HK414_02485: uracil-DNA glycosylase [K03648; EC 3.2.2.27]
HK414_04445: A/G-specific adenine glycosylase [K03575; EC 3.2.2.31]
HK414_10285: DNA-3-methyladenine glycosylase [K03652; EC 3.2.2.21]
HK414_23440: DNA-3-methyladenine glycosylase I [K01246; EC 3.2.2.20]
HK414_00320: UdgX family uracil-DNA binding protein [K21929; EC 3.2.2.27]
HK414_19885: UdgX family uracil-DNA binding protein [K21929; EC 3.2.2.27]
xth (HK414_15125): exodeoxyribonuclease III [K01142; EC 3.1.11.2]
